Glycerophospholipid metabolism in Lactobacillus iners
Subsystem of Lactobacillus iners LEAF 2062A-h1 (Tjmoutinho/Lactobacillus), a genome-scale metabolic model of Lactobacillus iners. It holds 8 reactions and 6 genes.
The model file names no subsystems; reactions are grouped by the subsystem or pathway that their identifiers have in BiGG, VMH, KEGG or MetaCyc, so a group may be only a fragment of its pathway.

reaction | equation | compartment | EC | gene rule | PMID
sn-Glycero-3-phosphocholine glycerophosphohydrolase | H2O + Glycerophosphocholine → H+ + Glycerol-3-phosphate + Choline | cytosol | 3.1.4.2, 3.1.4.46 | 879303_._3_._peg_._975 | -
sn-Glycerol-3-phosphate:NADP+ 2-oxidoreductase | NADP + Glycerol-3-phosphate ⇌ NADPH + H+ + Glycerone-phosphate | cytosol | 1.1.1.94 | 879303_._3_._peg_._1266 or 879303_._3_._peg_._1266 | -
sn-Glycerol-3-phosphate:NAD+ 2-oxidoreductase | NAD + Glycerol-3-phosphate ⇌ NADH + H+ + Glycerone-phosphate | cytosol | 1.1.1.8, 1.1.1.94 | 879303_._3_._peg_._1266 or 879303_._3_._peg_._1266 | -
sn-Glycero-3-phosphoethanolamine glycerophosphohydrolase | H2O + Glycerophosphoethanolamine ⇌ H+ + Glycerol-3-phosphate + Aminoethanol | cytosol | 3.1.4.2, 3.1.4.46 | 879303_._3_._peg_._975 | -
CTP:sn-glycerol-3-phosphate cytidylyltransferase | CTP + Glycerol-3-phosphate ⇌ PPi + CDPglycerol | cytosol | 2.7.7.39 | 879303_._3_._peg_._1230 | -
ethanolamine ammonia-lyase (acetaldehyde-forming) | Aminoethanol ⇌ NH3 + Acetaldehyde | cytosol | 4.3.1.7 | 879303_._3_._peg_._929 | -
ATP:choline phosphotransferase | ATP + Choline ⇌ ADP + H+ + Phosphocholine | cytosol | 2.7.1.32 | 879303_._3_._peg_._1102 | -
CTP:ethanolamine-phosphate cytidylyltransferase | CTP + Phosphoethanolamine ⇌ PPi + CDPethanolamine | cytosol | 2.7.7.14 | 879303_._3_._peg_._1019 | -

Genes: 879303_._3_._peg_._929, 879303_._3_._peg_._1266, 879303_._3_._peg_._975, 879303_._3_._peg_._1019, 879303_._3_._peg_._1102, 879303_._3_._peg_._1230